One subsystem of EMBL GEMs Coprobacter fastidiosus NSB1, a genome-scale metabolic model of Coprobacter fastidiosus NSB1: 90 reactions and 22 genes.
The model file names no subsystems; reactions are grouped by the subsystem or pathway that their identifiers have in BiGG, VMH, KEGG or MetaCyc, so a group may be only a fragment of its pathway.

- 1,2-Diacyl-sn-glycerol (ditetradecanoyl, n-C14:0) [periplasm] => 1,2-Diacyl-sn-glycerol (ditetradecanoyl, n-C14:0) [cytosol]. 1,2 diacylglycerol transport via flipping (periplasm to cytoplasm, n-C14:0), no gene assigned.
- 1,2-Diacyl-sn-glycerol (ditetradec-7-enoyl, n-C14:1) [periplasm] => 1,2-Diacyl-sn-glycerol (ditetradec-7-enoyl, n-C14:1) [cytosol]. 1,2 diacylglycerol transport via flipping (periplasm to cytoplasm, n-C14:1), no gene assigned.
- 1,2-Diacyl-sn-glycerol (dihexadec-9-enoyl, n-C16:1) [periplasm] => 1,2-Diacyl-sn-glycerol (dihexadec-9-enoyl, n-C16:1) [cytosol]. 1,2 diacylglycerol transport via flipping (periplasm to cytoplasm, n-C16:1), no gene assigned.
- 1,2-Diacyl-sn-glycerol (dioctadec-11-enoyl, n-C18:1) [periplasm] => 1,2-Diacyl-sn-glycerol (dioctadec-11-enoyl, n-C18:1) [cytosol]. 1,2 diacylglycerol transport via flipping (periplasm to cytoplasm, n-C18:1), no gene assigned.
- 2-Acyl-sn-glycero-3-phosphoethanolamine (n-C12:0) [periplasm] => 2-Acyl-sn-glycero-3-phosphoethanolamine (n-C12:0) [cytosol]. 2-Acyl-sn-glycero-3-phosphoethanolamine (n-C12:0) transporter via facilitated diffusion (periplasm), no gene assigned.
- 2-Acyl-sn-glycero-3-phosphoethanolamine (n-C14:0) [periplasm] => 2-Acyl-sn-glycero-3-phosphoethanolamine (n-C14:0) [cytosol]. 2-Acyl-sn-glycero-3-phosphoethanolamine (n-C14:0) transporter via facilitated diffusion (periplasm), no gene assigned.
- 2-Acyl-sn-glycero-3-phosphoethanolamine (n-C14:1) [periplasm] => 2-Acyl-sn-glycero-3-phosphoethanolamine (n-C14:1) [cytosol]. 2-Acyl-sn-glycero-3-phosphoethanolamine (n-C14:1) transporter via facilitated diffusion (periplasm), no gene assigned.
- 2-Acyl-sn-glycero-3-phosphoglycerol (n-C12:0) [periplasm] => 2-Acyl-sn-glycero-3-phosphoglycerol (n-C12:0) [cytosol]. 2-Acyl-sn-glycero-3-phosphoglycerol (n-C12:0) transporter via facilitated diffusion (periplasm), no gene assigned.
- 2-Acyl-sn-glycero-3-phosphoglycerol (n-C14:0) [periplasm] => 2-Acyl-sn-glycero-3-phosphoglycerol (n-C14:0) [cytosol]. 2-Acyl-sn-glycero-3-phosphoglycerol (n-C14:0) transporter via facilitated diffusion (periplasm), no gene assigned.
- 2-Acyl-sn-glycero-3-phosphoglycerol (n-C14:1) [periplasm] => 2-Acyl-sn-glycero-3-phosphoglycerol (n-C14:1) [cytosol]. 2-Acyl-sn-glycero-3-phosphoglycerol (n-C14:1) transporter via facilitated diffusion (periplasm), no gene assigned.
- 2-Acyl-sn-glycero-3-phosphoglycerol (n-C16:0) [periplasm] => 2-Acyl-sn-glycero-3-phosphoglycerol (n-C16:0) [cytosol]. 2-Acyl-sn-glycero-3-phosphoglycerol (n-C16:0) transporter via facilitated diffusion (periplasm), no gene assigned.
- 2-Acyl-sn-glycero-3-phosphoglycerol (n-C16:1) [periplasm] => 2-Acyl-sn-glycero-3-phosphoglycerol (n-C16:1) [cytosol]. 2-Acyl-sn-glycero-3-phosphoglycerol (n-C16:1) transporter via facilitated diffusion (periplasm), no gene assigned.
- 2-Acyl-sn-glycero-3-phosphoglycerol (n-C18:0) [periplasm] => 2-Acyl-sn-glycero-3-phosphoglycerol (n-C18:0) [cytosol]. 2-Acyl-sn-glycero-3-phosphoglycerol (n-C18:0) transporter via facilitated diffusion (periplasm), no gene assigned.
- 2-Acyl-sn-glycero-3-phosphoglycerol (n-C18:1) [periplasm] => 2-Acyl-sn-glycero-3-phosphoglycerol (n-C18:1) [cytosol]. 2-Acyl-sn-glycero-3-phosphoglycerol (n-C18:1) transporter via facilitated diffusion (periplasm), no gene assigned.
- H+ [periplasm] + 4-Hydroxyphenylacetate [periplasm] => H+ [cytosol] + 4-Hydroxyphenylacetate [cytosol]. 4 hydroxyphenylacetate transport in via proton symport periplasm, no gene assigned.
- Adenine [periplasm] + H+ [periplasm] <=> Adenine [cytosol] + H+ [cytosol]. Adenine transport via proton symport (reversible) (periplasm), encoded by WP_022600025.1.
- Adenosine [periplasm] + H+ [periplasm] <=> Adenosine [cytosol] + H+ [cytosol]. Adenosine transport in via proton symport (periplasm), encoded by WP_031258488.1.
- ATP [cytosol] + H2O [cytosol] + D-Alanyl-D-alanine [periplasm] => ADP [cytosol] + D-Alanyl-D-alanine [cytosol] + H+ [cytosol] + Phosphate [cytosol]. D-alanyl-D-alanine (DalaDala) transport via ABC system (periplasm), no gene assigned.
- L-Arabinose [cytosol] + H+ [periplasm] => H+ [cytosol] + L-Arabinose [periplasm]. L-arabinose transport via proton antiport (periplasm), encoded by WP_022599419.1.
- L-Aspartate [periplasm] + H+ [periplasm] => L-Aspartate [cytosol] + H+ [cytosol]. L-aspartate transport in via proton symport (periplasm), no gene assigned.
- CO2 [periplasm] <=> CO2 [cytosol]. CO2 transporter via diffusion (periplasm), spontaneous (no gene).
- Cytidine [periplasm] + H+ [periplasm] <=> Cytidine [cytosol] + H+ [cytosol]. Cytidine transport in via proton symport (periplasm), encoded by WP_031258488.1.
- Deoxyadenosine [periplasm] + H+ [periplasm] => Deoxyadenosine [cytosol] + H+ [cytosol]. Deoxyadenosine transport in via proton symport (periplasm), encoded by WP_031258488.1.
- D-Alanine [periplasm] + H+ [periplasm] => D-Alanine [cytosol] + H+ [cytosol]. D-alanine transport in via proton symport (periplasm), no gene assigned.
- H+ [periplasm] + D Arabinose [cytosol] => H+ [cytosol] + D Arabinose [periplasm]. D-arabinose transport via proton antiport (periplasm), encoded by WP_022599419.1 or AC0UMU_RS06170.
- Deoxycytidine [periplasm] + H+ [periplasm] => Deoxycytidine [cytosol] + H+ [cytosol]. Deoxycytidine transport in via proton symport (periplasm), encoded by WP_031258488.1.
- Deoxyguanosine [periplasm] + H+ [periplasm] => Deoxyguanosine [cytosol] + H+ [cytosol]. Deoxyguanosine transport in via proton symport (periplasm), encoded by WP_031258488.1.
- Deoxyinosine [periplasm] + H+ [periplasm] => Deoxyinosine [cytosol] + H+ [cytosol]. Deoxyinosine transport in via proton symport (periplasm), encoded by WP_031258488.1.
- Deoxyuridine [periplasm] + H+ [periplasm] => Deoxyuridine [cytosol] + H+ [cytosol]. Deoxyuridine transport in via proton symport (periplasm), encoded by WP_031258488.1.
- Ethanol [periplasm] <=> Ethanol [cytosol]. Ethanol reversible transport via diffusion (periplasm), spontaneous (no gene).
- ATP [cytosol] + CoA [cytosol] + H+ [periplasm] + 3-Methylbutanoic acid [periplasm] => AMP [cytosol] + H+ [cytosol] + Diphosphate [cytosol] + Isovaleryl-CoA [cytosol]. Fatty-acid--CoA ligase (isovalerate transport via vectoral Co-A coupling), no gene assigned.
- GTP [cytosol] + H2O [cytosol] + Fe3+ [periplasm] => Fe3+ [cytosol] + GDP [cytosol] + H+ [cytosol] + Phosphate [cytosol]. Iron (III) transport via ABC system (GTP) (periplasm), no gene assigned.
- Enterochelin [cytosol] + H+ [periplasm] => H+ [cytosol] + Enterochelin [periplasm]. Enterochelin transport (secretion), no gene assigned.
- L-Fucose [periplasm] + H+ [periplasm] <=> L-Fucose [cytosol] + H+ [cytosol]. L-fucose transport via proton symport (periplasm), encoded by WP_022600865.1.
- D-Galacturonate [periplasm] + H+ [periplasm] <=> D-Galacturonate [cytosol] + H+ [cytosol]. D-galacturonate transport via proton symport, reversible (periplasm), encoded by WP_022602095.1.
- D-Glucuronate [periplasm] + H+ [periplasm] <=> D-Glucuronate [cytosol] + H+ [cytosol]. D-glucuronate transport via proton symport, reversible (periplasm), encoded by WP_022602095.1.
- 4-Aminobutanoate [cytosol] + L-Glutamate [periplasm] <=> L-Glutamate [cytosol] + 4-Aminobutanoate [periplasm]. 4-aminobutyrate/glutamate antiport (periplasm), encoded by gadC.
- Glycerol [cytosol] <=> Glycerol [periplasm]. Glycerol transport via channel (periplasm), spontaneous (no gene).
- Guanosine [periplasm] + H+ [periplasm] => Guanosine [cytosol] + H+ [cytosol]. Guanosine transport in via proton symport (periplasm), encoded by WP_031258488.1.
- Guanine [periplasm] + H+ [periplasm] => Guanine [cytosol] + H+ [cytosol]. Guanine transport in via proton symport (periplasm), encoded by WP_022600025.1.
- H2O [periplasm] <=> H2O [cytosol]. H2O transport via diffusion (periplasm), spontaneous (no gene).
- H2 [periplasm] <=> H2 [cytosol]. Hydrogen transport diffusion (periplasm), spontaneous (no gene).
- 3-hydroxycinnamic acid [periplasm] + H+ [periplasm] <=> 3-hydroxycinnamic acid [cytosol] + H+ [cytosol]. 3-hydroxycinnamic acid transport via proton symport, reversible (periplasm), encoded by WP_022390970.1.
- H+ [periplasm] + Hexanoate (n-C6:0) [periplasm] <=> H+ [cytosol] + Hexanoate (n-C6:0) [cytosol]. Hexanoate transport via proton symport, reversible (periplasm), no gene assigned.
- 3-(3-hydroxy-phenyl)propionate [periplasm] + H+ [periplasm] <=> 3-(3-hydroxy-phenyl)propionate [cytosol] + H+ [cytosol]. 3-(3-hydroxyphenyl)propionate transport via proton symport, reversible (periplasm), encoded by WP_022390970.1.
- H+ [periplasm] + Hypoxanthine [periplasm] => H+ [cytosol] + Hypoxanthine [cytosol]. Hypoxanthine transport in via proton symport (periplasm), encoded by WP_022600025.1.
- H+ [cytosol] + Indole [cytosol] => H+ [periplasm] + Indole [periplasm]. Indole transport via proton symport, irreversible (periplasm), encoded by WP_022600859.1 or AC0UMU_RS05030 or (WP_022600859.1 and WP_022600860.1) or (WP_022599766.1 and WP_022600859.1 and WP_022600860.1).
- H+ [periplasm] + Inosine [periplasm] <=> H+ [cytosol] + Inosine [cytosol]. Inosine transport in via proton symport (periplasm), encoded by WP_031258488.1.
- ATP [cytosol] + H2O [cytosol] + KDO(2)-lipid IV(A) [cytosol] => ADP [cytosol] + H+ [cytosol] + Phosphate [cytosol] + KDO(2)-lipid IV(A) [periplasm]. KDO(2)-lipid IV A transport via ABC system (periplasm), encoded by WP_022600798.1 or AC0UMU_RS01280.
- L-alanine-L-glutamate [periplasm] + H+ [periplasm] => L-alanine-L-glutamate [cytosol] + H+ [cytosol]. L-alanyl-L-glutamate transport in via proton symport (periplasm), encoded by WP_022601546.1 or WP_031258549.1.
- Lactose [cytosol] + H+ [periplasm] => H+ [cytosol] + Lactose [periplasm]. Lactose transport via proton aniport (periplasm), encoded by WP_022599419.1.
- Methanol [periplasm] <=> Methanol [cytosol]. Methanol reversible transport via diffusion (periplasm), spontaneous (no gene).
- ATP [cytosol] + H2O [cytosol] + Methanesulfonate [periplasm] => ADP [cytosol] + H+ [cytosol] + Methanesulfonate [cytosol] + Phosphate [cytosol]. Methanesulfonate transport via ABC system (periplasm), no gene assigned.
- Potassium [cytosol] + Ammonium [periplasm] => Ammonium [cytosol] + Potassium [periplasm]. Ammonium transport out via K+ antiport (periplasm), encoded by WP_044261686.1.
- H+ [periplasm] + Nitrate [periplasm] => H+ [cytosol] + Nitrate [cytosol]. Nitrate transport in via proton symport (periplasm), no gene assigned.
- ATP [cytosol] + H2O [cytosol] + 1,2-dihexadec-9-enoyl-sn-glycerol 3-phosphate [cytosol] => ADP [cytosol] + H+ [cytosol] + Phosphate [cytosol] + 1,2-dihexadec-9-enoyl-sn-glycerol 3-phosphate [periplasm]. Phosphatidate transport via ABC system (n-C16:1, periplasm), encoded by WP_022600798.1 or AC0UMU_RS01280.
- Sodium [periplasm] + Phenylacetic acid [periplasm] <=> Sodium [cytosol] + Phenylacetic acid [cytosol]. Phenylacetic acid transport via sodium symport MSF, no gene assigned.
- ATP [cytosol] + H2O [cytosol] + Phosphatidylethanolamine (didodecanoyl, n-C12:0) [cytosol] => ADP [cytosol] + H+ [cytosol] + Phosphate [cytosol] + Phosphatidylethanolamine (didodecanoyl, n-C12:0) [periplasm]. Phosphatidylethanolamine transport via ABC system (n-C12:0, periplasm), encoded by WP_022600798.1 or WP_022601236.1 or AC0UMU_RS01280.
- ATP [cytosol] + H2O [cytosol] + Phosphatidylethanolamine (ditetradecanoyl, n-C14:0) [cytosol] => ADP [cytosol] + H+ [cytosol] + Phosphate [cytosol] + Phosphatidylethanolamine (ditetradecanoyl, n-C14:0) [periplasm]. Phosphatidylethanolamine transport via ABC system (n-C14:0, periplasm), encoded by WP_022600798.1 or AC0UMU_RS01280.
- ATP [cytosol] + H2O [cytosol] + Phosphatidylethanolamine (ditetradec-7-enoyl, n-C14:1) [cytosol] => ADP [cytosol] + H+ [cytosol] + Phosphate [cytosol] + Phosphatidylethanolamine (ditetradec-7-enoyl, n-C14:1) [periplasm]. Phosphatidylethanolamine transport via ABC system (n-C14:1, periplasm), encoded by WP_022600798.1 or AC0UMU_RS01280.
- ATP [cytosol] + H2O [cytosol] + Phosphatidylethanolamine (dihexadecanoyl, n-C16:0) [cytosol] => ADP [cytosol] + H+ [cytosol] + Phosphate [cytosol] + Phosphatidylethanolamine (dihexadecanoyl, n-C16:0) [periplasm]. Phosphatidylethanolamine transport via ABC system (n-C16:0, periplasm), encoded by WP_022600798.1 or WP_022601236.1 or AC0UMU_RS01280.
- ATP [cytosol] + H2O [cytosol] + Phosphatidylethanolamine (dihexadec-9enoyl, n-C16:1) [cytosol] => ADP [cytosol] + H+ [cytosol] + Phosphate [cytosol] + Phosphatidylethanolamine (dihexadec-9enoyl, n-C16:1) [periplasm]. Phosphatidylethanolamine transport via ABC system (n-C16:1, periplasm), encoded by WP_022600798.1 or WP_022601236.1 or AC0UMU_RS01280.
- ATP [cytosol] + H2O [cytosol] + Phosphatidylethanolamine (dioctadecanoyl, n-C18:0) [cytosol] => ADP [cytosol] + H+ [cytosol] + Phosphate [cytosol] + Phosphatidylethanolamine (dioctadecanoyl, n-C18:0) [periplasm]. Phosphatidylethanolamine transport via ABC system (n-C18:0, periplasm), encoded by WP_022600798.1 or WP_022601236.1 or AC0UMU_RS01280.
- ATP [cytosol] + H2O [cytosol] + Phosphatidylethanolamine (dioctadec-11-enoyl, n-C18:1) [cytosol] => ADP [cytosol] + H+ [cytosol] + Phosphate [cytosol] + Phosphatidylethanolamine (dioctadec-11-enoyl, n-C18:1) [periplasm]. Phosphatidylethanolamine transport via ABC system (n-C18:1, periplasm), encoded by WP_022600798.1 or WP_022601236.1 or AC0UMU_RS01280.
- ATP [cytosol] + H2O [cytosol] + Phosphatidylglycerol (didodecanoyl, n-C12:0) [cytosol] => ADP [cytosol] + H+ [cytosol] + Phosphate [cytosol] + Phosphatidylglycerol (didodecanoyl, n-C12:0) [periplasm]. Phosphatidylglycerol transport via ABC system (n-C12:0, periplasm), encoded by WP_022600798.1 or AC0UMU_RS01280.
- ATP [cytosol] + H2O [cytosol] + Phosphatidylglycerol (ditetradecanoyl, n-C14:0) [cytosol] => ADP [cytosol] + H+ [cytosol] + Phosphate [cytosol] + Phosphatidylglycerol (ditetradecanoyl, n-C14:0) [periplasm]. Phosphatidylglycerol transport via ABC system (n-C14:0, periplasm), encoded by WP_022600798.1 or AC0UMU_RS01280.
- ATP [cytosol] + H2O [cytosol] + Phosphatidylglycerol (ditetradec-7-enoyl, n-C14:1) [cytosol] => ADP [cytosol] + H+ [cytosol] + Phosphate [cytosol] + Phosphatidylglycerol (ditetradec-7-enoyl, n-C14:1) [periplasm]. Phosphatidylglycerol transport via ABC system (n-C14:1, periplasm), encoded by WP_022600798.1 or AC0UMU_RS01280.
- ATP [cytosol] + H2O [cytosol] + Phosphatidylglycerol (dihexadecanoyl, n-C16:0) [cytosol] => ADP [cytosol] + H+ [cytosol] + Phosphate [cytosol] + Phosphatidylglycerol (dihexadecanoyl, n-C16:0) [periplasm]. Phosphatidylglycerol transport via ABC system (n-C16:0, periplasm), encoded by WP_022600798.1 or AC0UMU_RS01280.
- ATP [cytosol] + H2O [cytosol] + Phosphatidylglycerol (dihexadec-9-enoyl, n-C16:1) [cytosol] => ADP [cytosol] + H+ [cytosol] + Phosphate [cytosol] + Phosphatidylglycerol (dihexadec-9-enoyl, n-C16:1) [periplasm]. Phosphatidylglycerol transport via ABC system (n-C16:1, periplasm), encoded by WP_022600798.1 or AC0UMU_RS01280.
- ATP [cytosol] + H2O [cytosol] + Phosphatidylglycerol (dioctadecanoyl, n-C18:0) [cytosol] => ADP [cytosol] + H+ [cytosol] + Phosphate [cytosol] + Phosphatidylglycerol (dioctadecanoyl, n-C18:0) [periplasm]. Phosphatidylglycerol transport via ABC system (n-C18:0, periplasm), encoded by WP_022600798.1 or AC0UMU_RS01280.
- ATP [cytosol] + H2O [cytosol] + Phosphatidylglycerol (dioctadec-11-enoyl, n-C18:1) [cytosol] => ADP [cytosol] + H+ [cytosol] + Phosphate [cytosol] + Phosphatidylglycerol (dioctadec-11-enoyl, n-C18:1) [periplasm]. Phosphatidylglycerol transport via ABC system (n-C18:1, periplasm), encoded by WP_022600798.1 or AC0UMU_RS01280.
- ATP [cytosol] + H2O [cytosol] + Phosphatidylglycerophosphate (didodecanoyl, n-C12:0) [cytosol] => ADP [cytosol] + H+ [cytosol] + Phosphate [cytosol] + Phosphatidylglycerophosphate (didodecanoyl, n-C12:0) [periplasm]. Phosphatidylglycerophosphate transport via ABC system (n-C12:0, periplasm), encoded by WP_022600798.1 or WP_022601236.1 or AC0UMU_RS01280.
- ATP [cytosol] + H2O [cytosol] + Phosphatidylglycerophosphate (ditetradecanoyl, n-C14:0) [cytosol] => ADP [cytosol] + H+ [cytosol] + Phosphate [cytosol] + Phosphatidylglycerophosphate (ditetradecanoyl, n-C14:0) [periplasm]. Phosphatidylglycerophosphate transport via ABC system (n-C14:0, periplasm), encoded by WP_022600798.1 or AC0UMU_RS01280.
- ATP [cytosol] + H2O [cytosol] + Phosphatidylglycerophosphate (ditetradec-7-enoyl, n-C14:1) [cytosol] => ADP [cytosol] + H+ [cytosol] + Phosphate [cytosol] + Phosphatidylglycerophosphate (ditetradec-7-enoyl, n-C14:1) [periplasm]. Phosphatidylglycerophosphate transport via ABC system (n-C14:1, periplasm), encoded by WP_022600798.1 or AC0UMU_RS01280.
- ATP [cytosol] + H2O [cytosol] + Phosphatidylglycerophosphate (dihexadecanoyl, n-C16:0) [cytosol] => ADP [cytosol] + H+ [cytosol] + Phosphate [cytosol] + Phosphatidylglycerophosphate (dihexadecanoyl, n-C16:0) [periplasm]. Phosphatidylglycerophosphate transport via ABC system (n-C16:0, periplasm), encoded by WP_022600798.1 or WP_022601236.1 or AC0UMU_RS01280.
- ATP [cytosol] + H2O [cytosol] + Phosphatidylglycerophosphate (dihexadec-9-enoyl, n-C16:1) [cytosol] => ADP [cytosol] + H+ [cytosol] + Phosphate [cytosol] + Phosphatidylglycerophosphate (dihexadec-9-enoyl, n-C16:1) [periplasm]. Phosphatidylglycerophosphate transport via ABC system (n-C16:1, periplasm), encoded by WP_022600798.1 or WP_022601236.1 or AC0UMU_RS01280.
- ATP [cytosol] + H2O [cytosol] + Phosphatidylglycerophosphate (dioctadecanoyl, n-C18:0) [cytosol] => ADP [cytosol] + H+ [cytosol] + Phosphate [cytosol] + Phosphatidylglycerophosphate (dioctadecanoyl, n-C18:0) [periplasm]. Phosphatidylglycerophosphate transport via ABC system (n-C18:0, periplasm), encoded by WP_022600798.1 or WP_022601236.1 or AC0UMU_RS01280.
- ATP [cytosol] + H2O [cytosol] + Phosphatidylglycerophosphate (dioctadec-11-enoyl, n-C18:1) [cytosol] => ADP [cytosol] + H+ [cytosol] + Phosphate [cytosol] + Phosphatidylglycerophosphate (dioctadec-11-enoyl, n-C18:1) [periplasm]. Phosphatidylglycerophosphate transport via ABC system (n-C18:1, periplasm), encoded by WP_022600798.1 or WP_022601236.1 or AC0UMU_RS01280.
- 3 Sodium [periplasm] + Phosphate [periplasm] => 3 Sodium [cytosol] + Phosphate [cytosol]. Phosphate transport in via three Na+ symporter (periplasm), encoded by WP_031258937.1.
- H+ [periplasm] + Propionate (n-C3:0) [periplasm] => H+ [cytosol] + Propionate (n-C3:0) [cytosol]. H+/Propionate symporter (periplasm), no gene assigned.
- ATP [cytosol] + H2O [cytosol] + L-Prolinylglycine [periplasm] => ADP [cytosol] + H+ [cytosol] + Phosphate [cytosol] + L-Prolinylglycine [cytosol]. L-Prolinylglycine (Pro-Gly) transport via ABC system (periplasm), no gene assigned.
- D-tartrate [periplasm] <=> D-tartrate [cytosol]. D Tartrate facilitated transport periplasm, no gene assigned.
- H+ [periplasm] + Thymidine [periplasm] <=> H+ [cytosol] + Thymidine [cytosol]. Thymidine transport in via proton symport (periplasm), encoded by WP_031258488.1.
- H+ [periplasm] + 4-Hydroxybenzoate [periplasm] <=> 4-Hydroxybenzoate [cytosol] + H+ [cytosol]. UHBZ1t LPAREN pp RPAREN, encoded by WP_022390970.1.
- Urea [periplasm] <=> Urea [cytosol]. Urea transport via facilitate diffusion (periplasm), encoded by WP_031258794.1.
- H+ [periplasm] + Uridine [periplasm] <=> H+ [cytosol] + Uridine [cytosol]. Uridine transport in via proton symport (periplasm), encoded by WP_031258488.1.
- H+ [periplasm] + Xanthosine [periplasm] <=> H+ [cytosol] + Xanthosine [cytosol]. Xanthosine transport via proton symport (periplasm), encoded by WP_031258488.1.
- H+ [periplasm] + D-Xylose [periplasm] => H+ [cytosol] + D-Xylose [cytosol]. D-xylose transport in via proton symport (periplasm), encoded by xylE or AC0UMU_RS08735.
- H+ [periplasm] + Melibiose [periplasm] => H+ [cytosol] + Melibiose [cytosol]. Melibiose transport in via symport (periplasm), no gene assigned.
- Melibiose [cytosol] + H+ [periplasm] => H+ [cytosol] + Melibiose [periplasm]. Melibiose transport in via antiport (periplasm), encoded by WP_022599419.1.

Genes: WP_022600025.1, WP_031258488.1, WP_022599419.1, AC0UMU_RS06170, WP_022600865.1, WP_022602095.1, gadC, WP_022390970.1, WP_022600859.1, AC0UMU_RS05030, WP_022600860.1, WP_022599766.1, WP_022600798.1, AC0UMU_RS01280, WP_022601546.1, WP_031258549.1, WP_044261686.1, WP_022601236.1, WP_031258937.1, WP_031258794.1, xylE, AC0UMU_RS08735

Subsystem: Transport, Inner Membrane